Cardiolipin Biosynthesis CL(22:5(4Z,7Z,10Z,13Z,16Z)/18:0/14:0/18:1(9Z)) (SMP0238875)

Organism: Homo sapiens
Category: Metabolite Pathway / Metabolic

Reactions among these elements
1. Dihydroxyacetone phosphate + NADH => Glycerol 3-phosphate + NAD; catalyst: Glycerol-3-phosphate dehydrogenase [NAD(+)], cytoplasmic (GPD1)
2. Osbondoyl-CoA + Glycerol 3-phosphate => Coenzyme A + LysoPA(22:5(4Z,7Z,10Z,13Z,16Z)/0:0); catalyst: Glycerol-3-phosphate acyltransferase (GPAM)
3. LysoPA(22:5(4Z,7Z,10Z,13Z,16Z)/0:0) + Stearoyl-CoA => PA(22:5(4Z,7Z,10Z,13Z,16Z)/18:0) + Coenzyme A; catalyst: 1-Acyl-sn-glycerol-3-phosphate acyltransferase epsilon (AGPAT5)
4. Cytidine triphosphate + PA(22:5(4Z,7Z,10Z,13Z,16Z)/18:0) => Pyrophosphate + CDP-DG(22:5(4Z,7Z,10Z,13Z,16Z)/18:0); catalyst: Phosphatidate cytidylyltransferase 2 (CDS2)
5. CDP-DG(22:5(4Z,7Z,10Z,13Z,16Z)/18:0) + Glycerol 3-phosphate => PGP(22:5(4Z,7Z,10Z,13Z,16Z)/18:0) + Cytidine monophosphate; catalyst: CDP-diacylglycerol--glycerol-3-phosphate 3-phosphatidyltransferase, mitochondrial (PGS1)

Proteins
Glycerol-3-phosphate dehydrogenase [NAD(+)], cytoplasmic (GPD1, P21695); 1-Acyl-sn-glycerol-3-phosphate acyltransferase epsilon (AGPAT5, Q9NUQ2); Phosphatidate cytidylyltransferase 2 (CDS2, O95674); CDP-diacylglycerol--glycerol-3-phosphate 3-phosphatidyltransferase, mitochondrial (PGS1, Q32NB8); Phosphatidylglycerophosphatase and protein-tyrosine phosphatase 1 (PTPMT1, Q8WUK0); Cardiolipin synthase (CRLS1, Q9UJA2); Glycerol-3-phosphate acyltransferase

Genes in the diagram
GPAM

Metabolites
CDP-DG(14:0/18:1(9Z)); CDP-DG(22:5(4Z,7Z,10Z,13Z,16Z)/18:0); Coenzyme A; Cytidine monophosphate; Cytidine triphosphate; Dihydroxyacetone phosphate; Glycerol 3-phosphate; Hydrogen Ion; LysoPA(22:5(4Z,7Z,10Z,13Z,16Z)/0:0); NAD; NADH; Osbondoyl-CoA; PA(22:5(4Z,7Z,10Z,13Z,16Z)/18:0); PG(16:0/16:0); PGP(22:5(4Z,7Z,10Z,13Z,16Z)/18:0); Phosphate; Pyrophosphate; Stearoyl-CoA; Water

Summary
Cardiolipin (CL) is an important component of the inner mitochondrial membrane where it constitutes about 20% of the total lipid composition. It is essential for the optimal function of numerous enzymes that are involved in mitochondrial energy metabolism (Wikipedia). Cardiolipin biosynthesis occurs mainly in the mitochondria, but there also exists an alternative synthesis route for CDP-diacylglycerol that takes place in the endoplasmic reticulum. This second route may supplement this pathway. All membrane-localized enzymes are coloured dark green in the image. First, dihydroxyacetone phosphate (or glycerone phosphate) from glycolysis is used by the cytosolic enzyme glycerol-3-phosphate dehydrogenase [NAD(+)] to synthesize sn-glycerol 3-phosphate. Second, the mitochondrial outer membrane enzyme glycerol-3-phosphate acyltransferase esterifies an acyl-group to the sn-1 position of sn-glycerol 3-phosphate to form 1-acyl-sn-glycerol 3-phosphate (lysophosphatidic acid or LPA). Third, the enzyme 1-acyl-sn-glycerol-3-phosphate acyltransferase converts LPA into phosphatidic acid (PA or 1,2-diacyl-sn-glycerol 3-phosphate) by esterifying an acyl-group to the sn-2 position of the glycerol backbone. PA is then transferred to the inner mitochondrial membrane to continue cardiolipin synthesis. Fourth, magnesium-dependent phosphatidate cytidylyltransferase catalyzes the conversion of PA into CDP-diacylglycerol. Fifth, CDP-diacylglycerol--glycerol-3-phosphate 3-phosphatidyltransferase synthesizes phosphatidylglycerophosphate (PGP). Sixth, phosphatidylglycerophosphatase and protein-tyrosine phosphatase dephosphorylates PGP to form phosphatidylglycerol (PG). Last, cardiolipin synthase catalyzes the synthesis of cardiolipin by transferring a phosphatidyl group from a second CDP-diacylglycerol to PG. It requires a divalent metal cation cofactor.

References
PMID 16678169, PMID 21173190, PMID 22409430, PMID 18238778, PMID 16460752, PMID 24549054, PMID 7772607, PMID 14702039, PMID 17974005